M_xanthus_model_V3 (BondonMickael/M_xanthus-E_coli-Predation): Murein Recycling
Organism: an organism or community that the file does not name
8 reactions and 5 genes.
The model file names no subsystems; reactions are grouped by the subsystem or pathway that their identifiers have in BiGG, VMH, KEGG or MetaCyc, so a group may be only a fragment of its pathway.

reaction | equation | compartment | EC | gene rule | PMID
murein D,D-endopeptidase (murein4px4p) (periplasm) | H2O + two disacharide linked murein units, tetrapeptide corsslinked tetrapeptide (A2pm->D-ala) (middle of chain) ⇌ two linked disacharide tetrapeptide murein units (uncrosslinked, middle of chain) | cytosol | - | MXAN_1070 and MXAN_3130 | -
N-Acetyl-D-glucosamine(anhydrous)N-Acetylmuramyl-tripeptide amidase | N-Acetyl-D-glucosamine(anhydrous)N-Acetylmuramyl-tripeptide + H2O ⇌ L-alanine-D-glutamate-meso-2,6-diaminoheptanedioate + N-Acetyl-D-glucosamine(anhydrous)N-Acetylmuramic acid | cytosol | - | MXAN_2003 | -
anhydrous-N-Acetylmuramyl-tripeptide amidase | 1,6-anhydrous-N-Acetylmuramyl-tripeptide + H2O ⇌ L-alanine-D-glutamate-meso-2,6-diaminoheptanedioate + 1,6-anhydrous-N-Acetylmuramate | cytosol | - | MXAN_2003 | -
anhydrous-N-Acetylmuramyl-tetrapeptide amidase | 1,6-anhydrous-N-Acetylmuramyl-tetrapeptide + H2O ⇌ L-alanine-D-glutamate-meso-2,6-diaminoheptanedioate-D-alanine + 1,6-anhydrous-N-Acetylmuramate | cytosol | - | MXAN_2003 | -
UDP-N-acetylmuramate:L-alanyl-gamma-D-glutamyl-meso-diaminopimelate-D-alanine ligase | L-alanine-D-glutamate-meso-2,6-diaminoheptanedioate-D-alanine + ATP + UDP-MurNAc → ADP + H+ + Phosphate + UDP-N-acetylmuramoyl-L-alanyl-D-gamma-glutamyl-meso-2,6-diaminopimelate-D-alanine | cytosol | - | MXAN_1912 | -
UDP-N-acetylmuramoyl-L-alanyl-D-gamma-glutamyl-meso-2,6-diaminopimelate-D-alanine L,D-carboxypeptidase | H2O + UDP-N-acetylmuramoyl-L-alanyl-D-gamma-glutamyl-meso-2,6-diaminopimelate-D-alanine ⇌ D-Alanine + UDP-N-acetylmuramoyl-L-alanyl-D-gamma-glutamyl-meso-2-6-diaminopimelate | cytosol | - | MXAN_1910 | -
N-Acetyl-D-glucosamine(anhydrous)N-Acetylmuramyl-tetrapeptide amidase | N-Acetyl-D-glucosamine(anhydrous)N-Acetylmuramyl-tetrapeptide + H2O ⇌ L-alanine-D-glutamate-meso-2,6-diaminoheptanedioate-D-alanine + N-Acetyl-D-glucosamine(anhydrous)N-Acetylmuramic acid | cytosol | - | MXAN_2003 | -
murein D,D-endopeptidase (murein4px4px4p) (periplasm) | H2O + three disacharide linked murein units (tetrapeptide crosslinked tetrapeptide (A2pm->D-ala) & tetrapeptide corsslinked tetrapeptide (A2pm->D-ala)) (middle of chain) ⇌ three disacharide linked murein units (tetrapeptide crosslinked tetrapeptide (A2pm->D-ala), one uncrosslinked tetrapaptide) (middle of chain) | cytosol | - | MXAN_1070 and MXAN_3130 | -